One subsystem of Lactobacillus reuteri CF48-3A (opencobra/cobratoolbox), a genome-scale metabolic model of Limosilactobacillus reuteri CF48-3A: 4 reactions and 6 genes.

- glucosyl-inner core oligosaccharide lipid A + UDPglucose -> galactosyl-glucosyl-inner core oligosaccharide lipid A + proton + UDP in the cytosol. galactosyltransferase I (LPS core synthesis), encoded by 525341.3.peg.1247.
- glucosyl-galactosyl-glucosyl-inner core oligosaccharide lipid A + UDPglucose -> glucosyl-glucosyl-galactosyl-glucosyl-inner core oligosaccharide lipid A + proton + UDP in the cytosol. glucosyltransferase III (LPS core synthesis), encoded by 525341.3.peg.1303.
- hydrogenphosphate + Sucrose <-> D-Fructose + D-Glucose 1-phosphate in the cytosol. Glucosyltransferase IV, reversible, encoded by 525341.3.peg.589.
- dTDP-4-dehydro-6-deoxy-L-mannose(2-) + proton + Nicotinamide adenine dinucleotide phosphate - reduced <-> dTDP-L-rhamnose + Nicotinamide adenine dinucleotide phosphate in the cytosol. dTDP-4-dehydrorhamnose reductase, reversible, encoded by (525341.3.peg.1257 and 525341.3.peg.1259) or 525341.3.peg.612.

Subsystem: Lipopolysaccharide biosynthesis